AGORA 1.03 Ureibacillus thermosphaericus str. Thermo-BF: genome-scale metabolic model of Ureibacillus thermosphaericus str. Thermo-BF
AGORA reconstructs the metabolism of human gut microbes semi-automatically (Magnusdottir et al. 2017, PMID 27893703).

The model has 1298 reactions, 1154 metabolites and 863 genes. Metabolites by compartment: cytosol 1036, extracellular space 118.

Subsystems (reactions, genes):
- Glycerophospholipid metabolism: 159, 21
- Transport, extracellular: 140, 123
- Exchange/demand reaction: 129, 112
- Fatty acid synthesis: 128, 25
- Cell wall biosynthesis: 63, 26
- Nucleotide interconversion: 54, 28
- Valine, leucine, and isoleucine metabolism: 45, 36
- Vitamin B12 metabolism: 35, 37
- Folate metabolism: 30, 26
- Arginine and proline metabolism: 28, 25
- Citric acid cycle: 25, 24
- Glycolysis/gluconeogenesis: 22, 27
- Methionine and cysteine metabolism: 22, 22
- Peptide metabolism: 18, 3
- Glycine, serine, alanine, and threonine metabolism: 18, 24
- Ubiquinone and other terpenoid-quinone biosynthesis: 17, 8
- NAD metabolism: 17, 13
- Pentose phosphate pathway: 16, 12
- Histidine metabolism: 15, 20
- Pyrimidine catabolism: 15, 11
- Vitamin B2 metabolism: 14, 15
- Terpenoid backbone biosynthesis: 14, 10
- Aminosugar metabolism: 13, 15
- Phenylalanine metabolism: 12, 16
- CoA synthesis: 11, 14
- Purine synthesis: 11, 14
- Tryptophan metabolism: 10, 11
- Glutamate metabolism: 10, 13
- Heme synthesis: 10, 11
- Pyruvate metabolism: 9, 16
- Propanoate metabolism: 9, 15
- Alanine and aspartate metabolism: 9, 16
- Pyrimidine synthesis: 9, 14
- Reactions with no subsystem: 9, 19
- Vitamin B6 metabolism: 8, 7
- Purine catabolism: 8, 6
- Fatty acid oxidation: 8, 8
- Butanoate metabolism: 8, 13
- Glyoxylate and dicarboxylate metabolism: 8, 10
- Lysine metabolism: 7, 7
- Thiamine metabolism: 7, 9
- Pentose and glucuronate interconversions: 6, 9
- Urea cycle: 6, 5
- Oxidative phosphorylation: 6, 12
- Unassigned: 6, 7
- Glutathione metabolism: 5, 5
- Biotin metabolism: 5, 8
- Sulfur metabolism: 5, 10
- Fructose and mannose metabolism: 5, 5
- Tyrosine metabolism: 4, 5
- beta-Alanine metabolism: 4, 6
- Nucleotide salvage pathway: 4, 4
- Cholesterol metabolism: 4, 4
- Inositol phosphate metabolism: 4, 2
- Benzoate degradation: 3, 3
- Miscellaneous: 3, 4
- ROS detoxification: 3, 11
- Aminobenzoate degradation: 2, 2
- Galactose metabolism: 2, 2
- Starch and sucrose metabolism: 2, 4
- Nucleotide sugar metabolism: 2, 2
- tRNA Charging: 2, 2
- Lipopolysaccharide biosynthesis: 2, 3
- Others: 2, 6
- Nitrogen metabolism: 2, 1
- Ascorbate and aldarate metabolism: 1, 1
- Tetrahydrobiopterin metabolism: 1, 1
- Biosynthesis of siderophore group nonribosomal peptides: 1, 1
- Taurine and hypotaurine metabolism: 1, 2
- Vitamin A metabolism: 1, 2
- Lipoate metabolism: 1, 3
- Carbon fixation in photosynthetic organisms: 1, 1
- Selenoamino acid metabolism: 1, 1
- Bile acid synthesis: 1, 2

Biomass reaction biomass068: 0.0079397 10-Formyltetrahydrofolate + 0.0079397 2-Demethylmenaquinone 8 + 0.0079397 5-Methyltetrahydrofolate + 0.0079397 acyl carrier protein + 0.0018061 Peptidoglycan polymer (n subunits) + 0.0079397 Adenosylcobalamin + 0.0018061 Anteisoheptadecanoyllipoteichoic acid (n=24), linked, unsubstituted + 0.0018061 Anteisoheptadecanoyllipoteichoic acid (n=24), linked, N-acetyl-D-glucosamine + 0.0018061 Anteisoheptadecanoyllipoteichoic acid (n=24), linked, D-alanine substituted + 0.0018061 Anteisoheptadecanoyllipoteichoic acid (n=24), linked, glucose substituted + 0.26756 L-alanine + 0.0079397 S-Adenosyl-L-methionine + 0.1934 L-argininium(1+) + 0.14833 L-asparagine + 0.14833 L-aspartate(1-) + 41.2914 ATP + 0.0079397 calcium(2+) + 0.0079397 Chloride + 0.0085871 cardiolipin (tetraoctadecanoyl, n-C18:0) + 0.0085871 cardiolipin (14-methyl-hexadecanoyl, anteiso-C17) + 0.0085871 cardiolipin (15-methyl-hexadecanoyl, iso-C17) + 0.0079397 Coenzyme A + 0.0079397 Co2+ + 0.026124 CTP + 0.0079397 Cu2+ + 0.056954 L-cysteine + 0.017314 dATP + 0.009563 dCTP + 0.009563 dGTP + DNA replication + 0.017314 dTTP + 0.0079397 Flavin adenine dinucleotide oxidized + 0.0079397 Fe2+ + 0.0079397 Fe3+ + 0.26101 L-glutamine + 0.26101 L-glutamate(1-) + 0.40933 Glycine + 0.0018061 glycerol teichoic acid (n=45), linked, unsubstituted + 0.0018061 glycerol teichoic acid (n=45), linked, D-ala substituted + 0.0018061 glycerol teichoic acid (n=45), linked, glucose substituted + 0.0079397 Reduced glutathione + 0.042403 GTP + 41.257 proton + 0.081948 L-histidine + 0.0018061 Isoheptadecanoyllipoteichoic acid (n=24), linked, unsubstituted + 0.0018061 Isoheptadecanoyllipoteichoic acid (n=24), linked, N-acetyl-D-glucosamine + 0.0018061 Isoheptadecanoyllipoteichoic acid (n=24), linked, D-alanine substituted + 0.0018061 Isoheptadecanoyllipoteichoic acid (n=24), linked, glucose substituted + 0.27043 L-isoleucine + 0.0079397 potassium + 0.34746 L-leucine + 0.3237 L-lysinium(1+) + 0.1135 L-methionine + 0.0079397 magnesium + 0.0079397 Mn2+ + 0.0079397 Menaquinone 8 + 0.0079397 Nicotinamide adenine dinucleotide + 0.0079397 Nicotinamide adenine dinucleotide phosphate + 0.0085871 phosphatidylethanolamine (dioctadecanoyl, n-C18:0) + 0.0085871 Phosphatidylethanolamine (14-methyl-hexadecanoyl, anteiso-C17) + 0.0085871 Phosphatidylethanolamine (15-methyl-hexadecanoyl, iso-C17) + 0.0085871 Phosphatidylglycerol (dioctadecanoyl, n-C18:0) + 0.0085871 Phosphatidylglycerol (14-methyl-hexadecanoyl, anteiso-C17) + 0.0085871 Phosphatidylglycerol (15-methyl-hexadecanoyl, iso-C17) + 0.17619 L-phenylalanine + 0.0079397 Protoheme + 0.16103 L-proline + Protein biosynthesis + 0.0079397 Putrescine + 0.0079397 Pyridoxal 5-phosphate + 0.0079397 Ubiquinone-8 + 0.0079397 Riboflavin + RNA transcription + 0.21675 L-serine + 0.0079397 Siroheme + 0.0079397 sulfate + 0.0079397 Spermidine + 0.0018061 Stearoyllipoteichoic acid (n=24), linked, unsubstituted + 0.0018061 Stearoyllipoteichoic acid (n=24), linked, N-acetyl-D-glucosamine + 0.0018061 Stearoyllipoteichoic acid (n=24), linked, D-alanine substituted + 0.0018061 Stearoyllipoteichoic acid (n=24), linked, glucose substituted + 0.0018061 minor teichoic acid (acetylgalactosamine glucose phosphate, n=30) + 0.0079397 5,6,7,8-Tetrahydrofolate + 0.0079397 Thiamine diphosphate + 0.18684 L-threonine + 0.054496 L-tryptophan + 0.11104 L-tyrosine + 0.0018061 Undecaprenyl diphosphate + 0.028225 UTP + 0.30772 L-valine + 0.0079397 Zinc => 0.0072242 Peptidoglycan polymer (n-1 subunits) + 41.257 ADP + 0.0079397 apoprotein + Produced biomass + 0.0079397 Cobinamide + 0.0079397 5,6-Dimethylbenzimidazole + 45.354 Water + 41.2491 hydrogenphosphate + 0.1849 Diphosphate